One subsystem of AGORA2 Escherichia coli 2845650, a genome-scale metabolic model of Escherichia coli 2845650, version 2.01: 15 reactions and 21 genes.

1. Erythrose 4-phosphate dehydrogenase, EC 1.2.1.72
   D-Erythrose 4-phosphate + H2O + NAD+ <=> 4-Phospho-D-erythronate + 2 H+ + NADH  (cytosol)
   Genes: 1116125.3.1889.peg or 1116125.3.2287.peg
   MetaNetX MNXR1822

2. Erythronate 4-phosphate (4per) dehydrogenase, EC 1.1.1.290
   4-Phospho-D-erythronate + NAD+ <=> H+ + NADH + 2-Oxo-3-hydroxy-4-phosphobutanoate  (cytosol)
   Genes: 1116125.3.2821_3.peg or 1116125.3.3520_4.peg
   MetaNetX MNXR4160

3. O-Phospho-4-hydroxy-L-threonine:2-oxoglutarate aminotransferase, EC 2.6.1.52
   L-glutamate + 2-Oxo-3-hydroxy-4-phosphobutanoate <=> 2-Oxoglutarate + O-Phospho-4-hydroxy-L-threonine  (cytosol)
   Genes: 1116125.3.1177.peg
   MetaNetX MNXR32039

4. 4-Hydroxy-L-threonine synthase, EC 4.2.3.1
   H2O + O-Phospho-4-hydroxy-L-threonine => 4-Hydroxy-L-threonine + phosphate  (cytosol)
   Genes: WP_000781063.1 or EC2845650_RS26265
   MetaNetX MNXR239

5. NAD-dependent threonine 4-phosphate dehydrogenase, EC 1.1.1.262
   NAD+ + O-Phospho-4-hydroxy-L-threonine <=> 2-Amino-3-oxo-4-phosphonooxybutyrate + H+ + NADH  (cytosol)
   Genes: 1116125.3.263_6.peg
   MetaNetX MNXR85368

6. 4-hydroxythreonine-4-phosphate dehydrogenase, EC 1.1.1.262
   2-Amino-3-oxo-4-phosphonooxybutyrate + H+ => 3-Amino-2-oxopropyl phosphate + CO2  (cytosol)
   Genes: EC2845650_RS01400
   MetaNetX MNXR85587

7. pyridoxine 5-phosphate synthase, EC 2.6.99.2
   3-Amino-2-oxopropyl phosphate + 1-deoxy-D-xylulose 5-phosphate => 2 H2O + H+ + Pyridoxine 5-phosphate + phosphate  (cytosol)
   Genes: 1116125.3.3111.peg
   MetaNetX MNXR8716

8. Pyridoxine 5-Phosphate Oxidase, EC 1.4.3.5
   O2 + Pyridoxine 5-phosphate => Hydrogen peroxide + Pyridoxal 5-phosphate  (cytosol)
   Genes: 1116125.3.2143.peg
   MetaNetX MNXR4138

9. Pyridoxal 5-Phosphate Phosphatase, EC 3.1.3.74
   H2O + Pyridoxal 5-phosphate => phosphate + Pyridoxal  (cytosol)
   Genes: 1116125.3.989_16.peg
   Rhea 20536; KEGG R00173; MetaNetX MNXR103368

10. Pyridoxal Kinase, EC 2.7.1.35
   ATP + Pyridoxal => ADP + H+ + Pyridoxal 5-phosphate  (cytosol)
   Genes: 1116125.3.2141_11.peg or 1116125.3.2960_11.peg
   Rhea 10227; KEGG R00174; MetaNetX MNXR103361

11. pyridoxine 5-phosphate oxidase (anaerboic, EC 1.4.3.5
   NAD+ + Pyridoxine 5-phosphate => H+ + NADH + Pyridoxal 5-phosphate  (cytosol)

12. 4-(phosphonooxy)threonine:NAD oxidoreductase
   NAD+ + O-Phospho-4-hydroxy-L-threonine <=> 3-Amino-2-oxopropyl phosphate + CO2 + NADH  (cytosol)
   Genes: EC2845650_RS01400

13. Pyridoxamine Kinase, EC 2.7.1.35
   ATP + Pyridoxamine => ADP + H+ + Pyridoxamine 5-phosphate  (cytosol)
   Genes: (EC2845650_RS10985 or WP_000789751.1 or EC2845650_RS15130) or (EC2845650_RS26260 or WP_001719459.1)
   Rhea 25107; KEGG R02493; MetaNetX MNXR103357

14. Pyridoxamine 5-Phosphate Oxidase, EC 1.4.3.5
   H2O + O2 + Pyridoxamine 5-phosphate => Hydrogen peroxide + Ammonium + Pyridoxal 5-phosphate  (cytosol)
   Genes: WP_001405249.1 or EC2845650_RS10995
   MetaNetX MNXR84084

15. Pyridoxine Kinase, EC 2.7.1.35
   ATP + Pyridoxine => ADP + H+ + Pyridoxine 5-phosphate  (cytosol)
   Genes: (WP_000789751.1 or EC2845650_RS10985 or EC2845650_RS15130) or (EC2845650_RS26260 or WP_001719459.1)
   Rhea 25111; KEGG R01909; MetaNetX MNXR103362

Genes: WP_000781063.1, EC2845650_RS26265, EC2845650_RS01400, 1116125.3.1889.peg, 1116125.3.2287.peg, 1116125.3.1177.peg, 1116125.3.2143.peg, 1116125.3.3111.peg, 1116125.3.2821_3.peg, 1116125.3.3520_4.peg, 1116125.3.263_6.peg, WP_001405249.1, EC2845650_RS10995, EC2845650_RS10985, WP_000789751.1, EC2845650_RS15130, EC2845650_RS26260, WP_001719459.1, 1116125.3.2141_11.peg, 1116125.3.2960_11.peg, 1116125.3.989_16.peg

Subsystem: Vitamin B6 metabolism